One subsystem of The Consensus Genome-Scale Metabolic Model of Yeast (hongzhonglu/digital_cell_course), a genome-scale metabolic model of Saccharomyces cerevisiae S288C: 17 reactions and 7 genes.

1. ceramide-1 hydroxylase (24C), EC 1.-.-.-
   ceramide-1 (C24) + H+ + NADPH + oxygen → ceramide-2 (C24) + H2O + NADP(+)  (endoplasmic reticulum)
   Genes: SUR2
   Evidence: PMID 18296751, 9368039
   MetaNetX MNXR126673

2. ceramide-3 synthase (24C), EC 1.-.-.-
   ceramide-2 (C24) + H+ + NADPH + oxygen → ceramide-3 (C24) + H2O + NADP(+)  (endoplasmic reticulum)
   Genes: SCS7
   Evidence: PMID 18296751, 9368039
   MetaNetX MNXR126670

3. ceramide-4 synthase (24C), EC 1.-.-.-
   ceramide-3 (C24) + H+ + NADPH + oxygen → ceramide-4 (C24) + H2O + NADP(+)  (endoplasmic reticulum)
   Genes: SCS7
   Evidence: PMID 18296751, 9368039
   MetaNetX MNXR126672

4. dihydroceramidase, EC 3.5.1.-
   ceramide-2 (C24) + H2O → lignoceric acid + phytosphingosine  (endoplasmic reticulum)
   Genes: YDC1
   Evidence: PMID 10900202, 18296751
   MetaNetX MNXR126696
   Note: model.S(611,299) curated (PR #222)

5. dihydroceramidase, EC 3.5.1.-
   lignoceric acid + sphinganine ⇌ ceramide-1 (C24) + H2O  (endoplasmic reticulum)
   Genes: YDC1
   Evidence: PMID 10900202, 18296751
   MetaNetX MNXR126695
   Note: model.S(611,297) curated (PR #222)

6. ceramide-1 hydroxylase (24C), EC 1.-.-.-
   ceramide-1 (C24) + H+ + NADPH + oxygen → ceramide-2' (C24) + H2O + NADP(+)  (endoplasmic reticulum)
   Genes: SCS7
   Evidence: PMID 18296751, 9368039
   MetaNetX MNXR126668

7. sphingolipid long chain base kinase (phytosphingosine), EC 2.7.1.91
   ATP + phytosphingosine → ADP + H+ + phytosphingosine 1-phosphate  (endoplasmic reticulum)
   Genes: LCB5 or LCB4
   Evidence: PMID 18296751, 9677363
   MetaNetX MNXR104440

8. sphingoid base-phosphate phosphatase (phytosphingosine 1-phosphate), EC 3.1.3.-
   H2O + phytosphingosine 1-phosphate → phosphate + phytosphingosine  (endoplasmic reticulum)
   Genes: LCB3 or YSR3
   Evidence: PMID 18296751, 9353337, 9419344
   MetaNetX MNXR104281

9. ceramide-1 hydroxylase (26C), EC 1.-.-.-
   ceramide-1 (C26) + H+ + NADPH + oxygen → ceramide-2 (C26) + H2O + NADP(+)  (endoplasmic reticulum)
   Genes: SUR2
   Evidence: PMID 18296751, 9368039
   MetaNetX MNXR126661

10. ceramide-3 synthase (26C), EC 1.-.-.-
   ceramide-2 (C26) + H+ + NADPH + oxygen → ceramide-3 (C26) + H2O + NADP(+)  (endoplasmic reticulum)
   Genes: SCS7
   Evidence: PMID 18296751, 9368039
   MetaNetX MNXR126669

11. ceramide-4 synthase (26C), EC 1.-.-.-
   ceramide-3 (C26) + H+ + NADPH + oxygen → ceramide-4 (C26) + H2O + NADP(+)  (endoplasmic reticulum)
   Genes: SCS7
   Evidence: PMID 18296751, 9368039
   MetaNetX MNXR126671

12. dihydroceramidase, EC 3.5.1.-
   ceramide-2 (C26) + H2O → cerotic acid + phytosphingosine  (endoplasmic reticulum)
   Genes: YDC1
   Evidence: PMID 10900202, 18296751
   MetaNetX MNXR126694
   Note: model.S(611,300) curated (PR #222)

13. dihydroceramidase, EC 3.5.1.-
   cerotic acid + sphinganine ⇌ ceramide-1 (C26) + H2O  (endoplasmic reticulum)
   Genes: YDC1
   Evidence: PMID 10900202, 18296751
   Note: model.S(611,298) curated (PR #222)

14. ceramide-1 hydroxylase (26C), EC 1.-.-.-
   ceramide-1 (C26) + H+ + NADPH + oxygen → ceramide-2' (C26) + H2O + NADP(+)  (endoplasmic reticulum)
   Genes: SCS7
   Evidence: PMID 18296751, 9368039
   MetaNetX MNXR126662

15. phytosphingosine synthesis, EC 1.-.-.-
   H+ + NADPH + oxygen + sphinganine → H2O + NADP(+) + phytosphingosine  (endoplasmic reticulum)
   Genes: SUR2
   Evidence: PMID 18296751, 9368039
   KEGG R06525; MetaNetX MNXR103263
   Note: MetaNetX ID curated (PR #220) | alternative MetaNetX ID MNXR110321 (PR #220)

16. sphingoid base-phosphate phosphatase (sphinganine 1-phosphatase), EC 3.1.3.-
   H2O + sphinganine 1-phosphate → phosphate + sphinganine  (endoplasmic reticulum)
   Genes: LCB3 or YSR3
   Evidence: PMID 18296751, 9353337, 9419344
   KEGG R06520; MetaNetX MNXR104280

17. sphingolipid long chain base kinase (sphinganine), EC 2.7.1.91
   ATP + sphinganine → ADP + H+ + sphinganine 1-phosphate  (endoplasmic reticulum)
   Genes: LCB5 or LCB4
   Evidence: PMID 18296751, 9677363
   KEGG R02976; MetaNetX MNXR104439

Subsystem: Sphingolipid metabolism